Reactions with no subsystem in an organism or community that the file does not name (part 3 of 6)
Subsystem of Beijerinckiaceae (asaldivar93/cobra), a genome-scale metabolic model of an organism or community that the file does not name. It holds 1174 reactions and 2669 genes.

reaction | equation | compartment | EC | gene rule | PMID
_RXN1G_1486_Beae | 3-oxo-C78-alpha-mycolate-pks13 + A(H2) <=> C78-alpha-mycolate-pks13 + A | cytosol | - | G185E-6745 | -
_RXN_6081_Beae | (S)-2-Acetolactate + A + PROTON cy => Diacetyl + CO2 + A(H2) | cytosol | - | - | -
_RXN_11036_Beae | Diacetyl + Nicotinamide adenine dinucleotide - reduced + PROTON cy => R Acetoin + Nicotinamide adenine dinucleotide | cytosol | - | YAL060W | -
_RR_BUTANEDIOL_DEHYDROGENASE_RXN_Beae | R Acetoin + Nicotinamide adenine dinucleotide - reduced + PROTON cy <=> (2R,3R)-butane-2,3-diol + Nicotinamide adenine dinucleotide | cytosol | - | YAL060W | -
_RXN_11035_Beae | R Acetoin + Nicotinamide adenine dinucleotide - reduced + PROTON cy <=> (2R,3S)-butane-2,3-diol + Nicotinamide adenine dinucleotide | cytosol | - | G-6713 or G-17774 | -
_RXN_11034_Beae | (3S)-3-hydroxybutan-2-one + Nicotinamide adenine dinucleotide - reduced + PROTON cy <=> (2R,3S)-butane-2,3-diol + Nicotinamide adenine dinucleotide | cytosol | - | YAL060W | -
_RXN_11032_Beae | Diacetyl + Nicotinamide adenine dinucleotide - reduced + PROTON cy => (3S)-3-hydroxybutan-2-one + Nicotinamide adenine dinucleotide | cytosol | - | G-6713 or G-6763 or G-17774 or EG12133 | -
_SS_BUTANEDIOL_DEHYDROGENASE_RXN_Beae | (3S)-3-hydroxybutan-2-one + Nicotinamide adenine dinucleotide - reduced + PROTON cy <=> (2S,3S)-butane-2,3-diol + Nicotinamide adenine dinucleotide | cytosol | - | G-6763 or G-6731 or G-17774 | -
_AMONITRO_RXN_Beae | A(H2) + Ammonia + O2 => H2O + Hydroxylamine + A | cytosol | - | G-2945 or G-2943 or G-2941 or G-15275 or G-2863 or G-15274 or G-2862 or G-15273 or G-2841 | -
_RXN_15555_Beae | 7,8-dihydromethanopterin + A(H2) <=> 5,6,7,8-tetrahydromethanopterin + A | cytosol | - | G-27163 | -
_RXN_10010_Beae | CPD-16955 + A(H2) <=> CPD-10767 + A | cytosol | - | - | -
_RXN_10011_Beae | CPD-10767 + H2O => CPD-10768 + Phosphate | cytosol | - | - | -
_RXN_10012_Beae | CPD-10768 + 5-Phospho-alpha-D-ribose 1-diphosphate <=> CPD-10770 + Diphosphate | cytosol | - | - | -
_RXN_10013_Beae | CPD-10770 + ATP <=> CPD-10771 + AMP | cytosol | - | - | -
_RXN_10014_Beae | CPD-10771 + (S)-2-Hydroxyglutarate <=> 7,8-dihydromethanopterin + Diphosphate | cytosol | - | - | -
_RXN_2882_Beae | Formaldehyde + 5,6,7,8-tetrahydromethanopterin => 1-{4-[(6S,6aR,7R)-3-amino-6,7-dimethyl-1-oxo-1,2,5,6,6a,7-hexahydroimidazo[1,5-f]pteridin-8(9H)-yl]phenyl}-1-deoxy-5-O-(5-O-{[(1S)-1,3-dicarboxypropoxy](hydroxy)phosphoryl}-alpha-D-ribofuranosyl)-D-ribitol + H2O | cytosol | - | G-3041 | -
_RXN_2883_Beae | 1-{4-[(6S,6aR,7R)-3-amino-6,7-dimethyl-1-oxo-1,2,5,6,6a,7-hexahydroimidazo[1,5-f]pteridin-8(9H)-yl]phenyl}-1-deoxy-5-O-(5-O-{[(1S)-1,3-dicarboxypropoxy](hydroxy)phosphoryl}-alpha-D-ribofuranosyl)-D-ribitol + Nicotinamide adenine dinucleotide <=> 1-{4-[(6S,6aR,7R)-3-amino-6,7-dimethyl-1-oxo-1,2,5,6,6a,7-hexahydro-8H-imidazo[1,5-f]pteridin-10-ium-8-yl]phenyl}-1-deoxy-5-O-(5-O-{[(1S)-1,3-dicarboxypropoxy](hydroxy)phosphoryl}-alpha-D-ribofuranosyl)-D-ribitol + Nicotinamide adenine dinucleotide - reduced | cytosol | - | G-3001 or G-3082 or G-3105 | -
_RXN_11103_Beae | ATP + L-Glutamate + 5,6,7,8-tetrahydromethanopterin => PROTON cy + Tetrahydrosarcinapterin + ADP + Phosphate | cytosol | - | G-11705 | -
_GLYCERATE_DEHYDROGENASE_RXN_Beae | PROTON cy + Hydroxypyruvate + Nicotinamide adenine dinucleotide - reduced <=> (R)-Glycerate + Nicotinamide adenine dinucleotide | cytosol | - | AT1G68010 | -
_GLY3KIN_RXN_Beae | (R)-Glycerate + ATP => PROTON cy + 3-Phospho-D-glycerate + ADP | cytosol | - | AT1G80380 | - Closed in the default model.
_BM_Intracellular_Metabolites_Beae | 1e-06 D-Ribose 5-phosphate + 1e-06 1,6-di-O-phosphono-beta-D-fructofuranose + 3e-06 Beta-D-Fructose 6-phosphate + 3e-06 Glyceraldehyde 3-phosphate + 1.5e-07 6-Phospho-D-gluconate + 3e-09 2-Dehydro-3-deoxy-D-gluconate 6-phosphate + 6e-06 3-Phospho-D-glycerate + 5e-06 Phosphoenolpyruvate + 1.5e-05 Pyruvate + 1e-07 Acetyl-CoA + 2e-06 Succinate + 4e-06 L-Malate + 1e-06 Fumarate + 1e-06 Citrate + 1e-06 (R)-Glycerate + 2.9e-05 Diphosphate => Intracellular_Metabolites | cytosol | - | - | -
_DIAMINOPIMELATE_DEHYDROGENASE_RXN_Beae | (2S)-2-amino-6-oxoheptanedioic acid + Ammonia + Nicotinamide adenine dinucleotide phosphate - reduced + PROTON cy <=> Meso-2,6-Diaminoheptanedioate + Nicotinamide adenine dinucleotide phosphate + H2O | cytosol | - | G-5087 or G-5101 | -
_UDP_NACMURALGLDAPLIG_RXN_Beae | OJZCATPXPWFLHF-HPUCEMLMSA-N + Meso-2,6-Diaminoheptanedioate + ATP <=> PROTON cy + UDP-N-acetylmuramoyl-L-alanyl-D-gamma-glutamyl-meso-2,6-diaminopimelate + Phosphate + ADP | cytosol | - | G185E-6366 or EG10621 | -
_RXN_4821_Beae | PROTON cy + (2S)-2,3,4,5-tetrahydropyridine-2,6-dicarboxylate + H2O => (2S)-2-amino-6-oxoheptanedioic acid | cytosol | - | - | -
_4_HYDROXYBUTYRATE_DEHYDROGENASE_RXN_Beae | Succinic semialdehyde + Nicotinamide adenine dinucleotide - reduced + PROTON cy => Gamma-hydroxybutyrate + Nicotinamide adenine dinucleotide | cytosol | - | G-10251 or G-10272 or EG11847 | -
_RXN_7746_Beae | PROTON cy + (2S)-2-methyl-3-oxobutanedioic acid => 2-Oxobutanoate + CO2 | cytosol | - | - | -
_2_OXOBUTYRATE_SYNTHASE_RXN_Beae | CO2 + Propanoyl-CoA + PROTON cy + 2 Reduced ferredoxin => 2-Oxobutanoate + Coenzyme A + 2 Oxidized ferredoxin | cytosol | - | G-9244 | -
_2139_RXN_Beae | N2-Acetyl-L-ornithine + Carbamoyl phosphate <=> PROTON cy + (2S)-2-(acetylamino)-5-[(aminocarbonyl)amino]pentanoic acid + Phosphate | cytosol | - | G-9346 | -
_RXN_7933_Beae | (2S)-2-(acetylamino)-5-[(aminocarbonyl)amino]pentanoic acid + H2O => L-Citrulline + Acetate | cytosol | - | G-9347 | -
_R322_RXN_Beae | Precorrin 5 + (S)-S-adenosyl-L-methionine + H2O <=> Acetate + S-Adenosyl-L-homocysteine + Precorrin 6A + 2 PROTON cy | cytosol | - | G-499 | -
_RXN_9229_Beae | (S)-S-adenosyl-L-methionine + 2-heptaprenyl-3-methyl-5-hydroxy-6-methoxy-1,4-benzoquinol <=> PROTON cy + 2-[(2E,6E,10E,14E,18E,22E)-3,7,11,15,19,23,27-heptamethyloctacosa-2,6,10,14,18,22,26-heptaen-1-yl]-5,6-dimethoxy-3-methylbenzene-1,4-diol + S-Adenosyl-L-homocysteine | cytosol | - | - | -
_RXN_9227_Beae | (S)-S-adenosyl-L-methionine + 2-[(2E,6E,10E,14E,18E,22E)-3,7,11,15,19,23,27-heptamethyloctacosa-2,6,10,14,18,22,26-heptaen-1-yl]-6-methoxybenzene-1,4-diol <=> PROTON cy + 2-methoxy-3-methyl-6-all-trans-heptaprenyl-1,4-benzoquinol + S-Adenosyl-L-homocysteine | cytosol | - | - | -
_RXN_9225_Beae | (S)-S-adenosyl-L-methionine + 2-heptaprenyl-6-hydroxyphenol <=> PROTON cy + 2-[(2E,6E,10E,14E,18E,22E)-3,7,11,15,19,23,27-heptamethyloctacosa-2,6,10,14,18,22,26-heptaen-1-yl]-6-methoxyphenol + S-Adenosyl-L-homocysteine | cytosol | - | - | -
_RXN_9242_Beae | (S)-S-adenosyl-L-methionine + 2-methoxy-6-[(2E,6E,10E,14E,18E,22E,26E,30E)-3,7,11,15,19,23,27,31,35-nonamethylhexatriaconta-2,6,10,14,18,22,26,30,34-nonaen-1-yl]benzene-1,4-diol <=> PROTON cy + 2-methoxy-3-methyl-6-all-trans-nonaprenyl-1,4-benzoquinol + S-Adenosyl-L-homocysteine | cytosol | - | - | -
_21164_RXN_Beae | (S)-S-adenosyl-L-methionine + 3-demethylubiquinol-9 <=> PROTON cy + 2,3-dimethoxy-5-methyl-6-[(2E,6E,10E,14E,18E,22E,26E,30E)-3,7,11,15,19,23,27,31,35-nonamethylhexatriaconta-2,6,10,14,18,22,26,30,34-nonaen-1-yl]benzene-1,4-diol + S-Adenosyl-L-homocysteine | cytosol | - | G-10586 | -
_RXN_9240_Beae | (S)-S-adenosyl-L-methionine + 2-nonaprenyl-6-hydroxyphenol <=> PROTON cy + 2-methoxy-6-(all-trans-nonaprenyl)phenol + S-Adenosyl-L-homocysteine | cytosol | - | - | -
_RXN_9237_Beae | (S)-S-adenosyl-L-methionine + 2-decaprenyl-5-hydroxy-6-methoxy-3-methyl-1,4-benzoquinol <=> PROTON cy + Q10h2 + S-Adenosyl-L-homocysteine | cytosol | - | HS05632 or G-55027 | -
_RXN_9235_Beae | (S)-S-adenosyl-L-methionine + 2-[(2E,6E,10E,14E,18E,22E,26E,30E,34E)-3,7,11,15,19,23,27,31,35,39-decamethyltetraconta-2,6,10,14,18,22,26,30,34,38-decaen-1-yl]-6-methoxybenzene-1,4-diol <=> PROTON cy + 2-decaprenyl-6-methoxy-3-methyl-1,4-benzoquinol + S-Adenosyl-L-homocysteine | cytosol | - | HS03347 or G-55028 | -
_RXN_9233_Beae | (S)-S-adenosyl-L-methionine + 2-decaprenyl-6-hydroxyphenol <=> PROTON cy + 2-[(2E,6E,10E,14E,18E,22E,26E,30E,34E)-3,7,11,15,19,23,27,31,35,39-decamethyltetraconta-2,6,10,14,18,22,26,30,34,38-decaen-1-yl]-6-methoxyphenol + S-Adenosyl-L-homocysteine | cytosol | - | G-55027 | -
_RXN_11475_Beae | (S)-S-adenosyl-L-methionine + Malonyl-[acyl-carrier protein] <=> Malonyl-[acp] methyl ester + S-Adenosyl-L-homocysteine | cytosol | - | EG10119 | -
_2_OCTAPRENYL_6_OHPHENOL_METHY_RXN_Beae | (S)-S-adenosyl-L-methionine + 2-Octaprenyl-6-hydroxyphenol <=> PROTON cy + 2-Octaprenyl-6-methoxyphenol + S-Adenosyl-L-homocysteine | cytosol | - | EG11143 | -
_2_OCTAPRENYL_6_METHOXYPHENOL_HYDROX_RXN_Beae | 2-Octaprenyl-6-methoxyphenol + O2 + Nicotinamide adenine dinucleotide phosphate - reduced + PROTON cy => 2-Octaprenyl-6-methoxy-1,4-benzoquinol + H2O + Nicotinamide adenine dinucleotide phosphate | cytosol | - | G-55024 or EG11324 | -
_2_OCTAPRENYL_METHOXY_BENZOQ_METH_RXN_Beae | (S)-S-adenosyl-L-methionine + 2-Octaprenyl-6-methoxy-1,4-benzoquinol <=> PROTON cy + S-Adenosyl-L-homocysteine + 2-Octaprenyl-3-methyl-6-methoxy- 1,4-benzoquinol | cytosol | - | EG11473 | -
_DHHB_METHYLTRANSFER_RXN_Beae | (S)-S-adenosyl-L-methionine + 2-Octaprenyl-3-methyl-5-hydroxy-6-methoxy-1,4-benzoquinol <=> PROTON cy + Ubiquinol-8 + S-Adenosyl-L-homocysteine | cytosol | - | EG11143 | -
_RXN_13826_Beae | (S)-S-adenosyl-L-methionine + NNXVOJHDIACVHI-DLNMIVMTSA-H <=> Precorrin 8 + S-Adenosyl-L-homocysteine + 2 PROTON cy | cytosol | - | G-489 | -
_RXN_13824_Beae | (S)-S-adenosyl-L-methionine + Precorrin 6B + PROTON cy <=> NNXVOJHDIACVHI-DLNMIVMTSA-H + S-Adenosyl-L-homocysteine + CO2 | cytosol | - | G-489 | -
_RXN_8675_Beae | (S)-S-adenosyl-L-methionine + 3,3',3'',3'''-[(12S,13S)-3,8,13,17-tetrakis(carboxymethyl)-13-methyl-5,10,12,13,20,24-hexahydroporphyrin-2,7,12,18-tetrayl]tetrapropanoic acid <=> S-Adenosyl-L-homocysteine + Dihydrosirohydrochlorin | cytosol | - | G-508 or STM3477 or G-9411 or G3O-32035 or EG10188 | -
_211133_RXN_Beae | (S)-S-adenosyl-L-methionine + Precorrin 4 <=> Precorrin 5 + S-Adenosyl-L-homocysteine + PROTON cy | cytosol | - | G-498 | -
_211131_RXN_Beae | (S)-S-adenosyl-L-methionine + Precorrin 3B <=> 2 PROTON cy + Precorrin 4 + S-Adenosyl-L-homocysteine | cytosol | - | G-497 | -
_211130_RXN_Beae | (S)-S-adenosyl-L-methionine + Dihydrosirohydrochlorin <=> PROTON cy + S-Adenosyl-L-homocysteine + Precorrin 3 A | cytosol | - | G-509 | -
_UROPORIIIMETHYLTRANSA_RXN_Beae | (S)-S-adenosyl-L-methionine + Uroporphyrinogen III <=> PROTON cy + S-Adenosyl-L-homocysteine + 3,3',3'',3'''-[(12S,13S)-3,8,13,17-tetrakis(carboxymethyl)-13-methyl-5,10,12,13,20,24-hexahydroporphyrin-2,7,12,18-tetrayl]tetrapropanoic acid | cytosol | - | G-508 or G-9411 or STM3477 or G3O-32035 or EG10188 | -
_RXN1G_2527_Beae | (S)-S-adenosyl-L-methionine + a cis,cis-delta19-37-C56:2-[acp] + H2O <=> a cis-delta19-37-hydroxy-38-methyl-C57:1-[acp] + S-Adenosyl-L-homocysteine + PROTON cy | cytosol | - | G185E-4785 | -
_RXN_15342_Beae | (S)-S-adenosyl-L-methionine + a trans-delta18-37-hydroxy-20,38-dimethyl-C58:1-[acp] <=> a trans-delta18-37-methoxy-20,38-dimethyl-C58:1-[acp] + S-Adenosyl-L-homocysteine + PROTON cy | cytosol | - | G185E-4786 | -
_RXN_15340_Beae | (S)-S-adenosyl-L-methionine + a cis-delta19-37-hydroxy-38-methyl-C57:1-[acp] <=> a cis-delta19-37-methoxy-38-methyl-C57:1-[acp] + S-Adenosyl-L-homocysteine + PROTON cy | cytosol | - | G185E-4786 | -
_RXN1G_3660_Beae | (S)-S-adenosyl-L-methionine + a cis-delta21-39-hydroxy-40-methyl-C59:1-[acp] <=> a trans-delta20-39-hydroxy-40-methyl-C60:1-[acp] + S-Adenosyl-L-homocysteine + PROTON cy | cytosol | - | G185E-4788 | -
_RXN1G_3641_Beae | (S)-S-adenosyl-L-methionine + a cis-delta21-39-oxo-40-methyl-C59:1-[acp] <=> a cis-keto-C60-meroacyl-[acp] + S-Adenosyl-L-homocysteine + PROTON cy | cytosol | - | G185E-4787 | -
_RXN1G_3613_Beae | (S)-S-adenosyl-L-methionine + a cis,cis-delta21,39-C58:2-[acp] + H2O <=> a cis-delta21-39-hydroxy-40-methyl-C59:1-[acp] + S-Adenosyl-L-homocysteine + PROTON cy | cytosol | - | G185E-4785 | -
_RXN1G_3256_Beae | (S)-S-adenosyl-L-methionine + a trans-delta18-37-methoxy-20,38-dimethyl-C58:1-[acp] <=> a trans-methoxy-C60-meroacyl-[acp] + S-Adenosyl-L-homocysteine + PROTON cy | cytosol | - | G185E-4635 | -
_RXN1G_3232_Beae | (S)-S-adenosyl-L-methionine + a cis-delta19-37-hydroxy-38-methyl-C57:1-[acp] <=> a trans-delta18-37-hydroxy-20,38-dimethyl-C58:1-[acp] + S-Adenosyl-L-homocysteine + PROTON cy | cytosol | - | G185E-4788 | -
_RXN1G_2544_Beae | (S)-S-adenosyl-L-methionine + a cis-delta19-37-methoxy-38-methyl-C57:1-[acp] <=> a cis-methoxy-C59-meroacyl-[acp] + S-Adenosyl-L-homocysteine + PROTON cy | cytosol | - | G185E-4787 | -
_RXN1G_45_Beae | 2 (S)-S-adenosyl-L-methionine + a cis,cis-delta19,31-C50:2-[acp] <=> 2 S-Adenosyl-L-homocysteine + 2 PROTON cy + a C52-alpha-meroacyl-[acp] | cytosol | - | G185E-4787 or G185E-4597 | -
_RXN_7605_Beae | (S)-S-adenosyl-L-methionine + Demethylated-methyl-acceptors <=> S-Adenosyl-L-homocysteine + Methylated-methyl-acceptors + PROTON cy | cytosol | - | - | -
_ADENOSYLHOMOCYSTEINASE_RXN_Beae | S-Adenosyl-L-homocysteine + H2O <=> L-Homocysteine + Adenosine | cytosol | - | G-6562 or HS02273 | -
_HOMOCYSMET_RXN_Beae | 5 Methyltetrahydropteroyltri L glutamate + L-Homocysteine => Tetrahydropteroyltri L glutamate + L-Methionine | cytosol | - | YER091C or G-7121 or AT5G17920 or AT3G03780 or G-9131 or G18NG-10711 or G-11130 or EG10584 | -
_RXN_16165_Beae | formylmethionine tRNA + L-Methionine + ATP <=> L-methionyl-tRNAfmet + Diphosphate + AMP | cytosol | - | EG10586 | -
_METHIONINE__TRNA_LIGASE_RXN_Beae | TRNA(Met) + L-Methionine + ATP <=> L-Methionyl-tRNA (Met) + Diphosphate + AMP | cytosol | - | EG10586 | -
_S_ADENMETSYN_RXN_Beae | ATP + L-Methionine + H2O <=> (S)-S-adenosyl-L-methionine + Phosphate + Diphosphate | cytosol | - | YLR180W or YDR502C or AT1G02500 or G-6542 or G-9126 or G-10634 or G-11129 or HP0197 or HS07715 or HS09847 or HS00531 or EG10589 | -
_HEMN_RXN_Beae | Coproporphyrinogen III + 2 (S)-S-adenosyl-L-methionine => 2 CO2 + 2 5'-Deoxyadenosine + 2 L-Methionine + Protoporphyrinogen IX | cytosol | - | G-44425 or EG11836 | -
_RXN0_6550_Beae | 5'-Deoxyadenosine + H2O => 5'-deoxyribose + Adenine | cytosol | - | G-80672 or EG11090 | -
_DEOXYADENPHOSPHOR_RXN_Beae | Deoxyadenosine + Phosphate <=> Adenine + 2-Deoxy-alpha-D-ribose 1-phosphate | cytosol | - | EG10222 | -
_D_PPENTOMUT_RXN_Beae | 2-Deoxy-alpha-D-ribose 1-phosphate => 2-Deoxy-D-ribose 5-phosphate | cytosol | - | HS09924 or EG10220 | -
_DEOXYGUANPHOSPHOR_RXN_Beae | Deoxyguanosine + Phosphate <=> Guanine + 2-Deoxy-alpha-D-ribose 1-phosphate | cytosol | - | HS02151 or EG10222 | -
_DEOXYINOPHOSPHOR_RXN_Beae | Deoxyinosine + Phosphate <=> Hypoxanthine + 2-Deoxy-alpha-D-ribose 1-phosphate | cytosol | - | HS02151 or EG10222 | -
_THYM_PHOSPH_RXN_Beae | 2-Deoxy-alpha-D-ribose 1-phosphate + Thymine => Phosphate + Thymidine | cytosol | - | G-15523 or HS00442 or EG12159 or EG10219 | -
_URA_PHOSPH_RXN_Beae | Deoxyuridine + Phosphate <=> 2-Deoxy-alpha-D-ribose 1-phosphate + Uracil | cytosol | - | HS00053 or G-15523 or HS00442 or EG10219 | -
_URACIL_PRIBOSYLTRANS_RXN_Beae | 5-Phospho-alpha-D-ribose 1-diphosphate + Uracil => Diphosphate + UMP | cytosol | - | YHR128W or AT3G53900 or EG11332 | -
_GLCNACPTRANS_RXN_Beae | UDP-N-acetyl-D-glucosamine + (2Z,6Z,10Z,14Z,18Z,22Z,26Z,30Z,34E,38E)-3,7,11,15,19,23,27,31,35,39,43-undecamethyltetratetraconta-2,6,10,14,18,22,26,30,34,38,42-undecaen-1-yl phosphate <=> Undecaprenyl diphospho N-acetyl-glucosamine + UMP | cytosol | - | BSU35530 or G-17611 or G-44667 or G-44679 or EG10840 | -
_TEICHOICSYN2_RXN_Beae | LFTYTUAZOPRMMI-ZYQOOJPVSA-L + Undecaprenyl diphospho N-acetyl-glucosamine <=> 2-acetamido-4-O-(2-acetamido-2-deoxy-beta-D-mannopyranosyl)-2-deoxy-1-O-{[({[(2Z,6Z,10Z,14Z,18Z,22Z,26Z,30Z,34E,38E)-3,7,11,15,19,23,27,31,35,39,43-undecamethyltetratetraconta-2,6,10,14,18,22,26,30,34,38,42-undecaen-1-yl]oxy}phosphinato)oxy]phosphinato}-alpha-D-glucopyranose + UDP + PROTON cy | cytosol | - | BSU35750 or G-44661 or G-44684 | -
_TEICHOICSYN3_RXN_Beae | 2-acetamido-4-O-(2-acetamido-2-deoxy-beta-D-mannopyranosyl)-2-deoxy-1-O-{[({[(2Z,6Z,10Z,14Z,18Z,22Z,26Z,30Z,34E,38E)-3,7,11,15,19,23,27,31,35,39,43-undecamethyltetratetraconta-2,6,10,14,18,22,26,30,34,38,42-undecaen-1-yl]oxy}phosphinato)oxy]phosphinato}-alpha-D-glucopyranose + CDPglycerol <=> PROTON cy + CPD-5802 + CMP | cytosol | - | BSU35760 or G-44662 or G-44683 | -
_TEICHOICSYN4_RXN_Beae | CPD-5802 + CDPglycerol <=> (Gro-P)n-Gro-P-ManNAc-GlcNAc-PP-undecaprenol + CMP | cytosol | - | BSU35720 or G-44663 | -
_TEICHOICSYN5_RXN_Beae | UDPglucose + (Gro-P)n-Gro-P-ManNAc-GlcNAc-PP-undecaprenol <=> Teichoic-P-Gro-Glc + UDP + PROTON cy | cytosol | - | BSU35730 | -
_41177_RXN_Beae | (3E)-2-oxohex-3-enedioic acid + PROTON cy => (2Z)-2-hydroxypenta-2,4-dienoic acid + CO2 | cytosol | - | G-9773 or G-10165 or G-11252 or G-11545 or G-11246 | -
_COBALAMIN5PSYN_RXN_Beae | Adenosine-GDP-cobinamide + N1-(5-Phospho-alpha-D-ribosyl)-5,6-dimethylbenzimidazole <=> AdoCbl-5'P + GMP + PROTON cy | cytosol | - | G-10053 or G-503 or G-11345 or EG12150 | -
_RXN_8770_Beae | AdoCbl-5'P + H2O <=> Adenosylcobalamin + Phosphate | cytosol | - | G-10054 or G-11342 or G-11341 or G6349 | -
_RXN_7609_Beae | GMP + H2O => Guanosine + Phosphate | cytosol | - | HS01216 or G3O-30218 or G7742 | -
_RXN0_5199_Beae | Guanosine + Phosphate <=> Guanine + Alpha-D-Ribose 1-phosphate | cytosol | - | HS02151 or G-44360 or G85 or EG10222 or EG12159 | -
_GUANINE_DEAMINASE_RXN_Beae | PROTON cy + H2O + Guanine => Ammonia + Xanthine | cytosol | - | HS04276 or G-17949 or G7502 | -
_RXN0_901_Beae | Xanthine + Nicotinamide adenine dinucleotide + H2O => Urate + Nicotinamide adenine dinucleotide - reduced + PROTON cy | cytosol | - | G-11600 or AT4G34890 or G-10707 or HS08270 or G7487 or G7486 or G7485 | -
_27713_RXN_Beae | PROTON cy + 1-O-phosphono-alpha-D-mannopyranose + GTP <=> GDP-D-mannose + Diphosphate | cytosol | - | AT2G39770 or G-10182 or G-10184 or G-10181 or EG10161 | -
_GDPMANDEHYDRA_RXN_Beae | GDP-D-mannose => GDP-4-dehydro-6-deoxy-D-mannose + H2O | cytosol | - | AT3G51160 or G-9848 or G-9852 or G-10340 or G-10345 or G-43700 or EG11787 | -
_GDP_6_DEOXY_D_TALOSE_4_DEHYDROGENASE_RXN_Beae | GDP-4-dehydro-6-deoxy-D-mannose + Nicotinamide adenine dinucleotide - reduced + PROTON cy <=> GDP-6-deoxy-D-talose + Nicotinamide adenine dinucleotide | cytosol | - | G-10341 | -
_GDP_4_DEHYDRO_D_RHAMNOSE_REDUCTASE_RXN_Beae | GDP-4-dehydro-6-deoxy-D-mannose + Nicotinamide adenine dinucleotide - reduced + PROTON cy <=> GDP-6-deoxy-D-mannose + Nicotinamide adenine dinucleotide | cytosol | - | G-9851 or G-9853 | -
_RXN_8953_Beae | GDP-4-dehydro-6-deoxy-D-mannose + L-Glutamate <=> GDP-4-amino-4,6-dideoxy-alpha-D-mannose(1-) + 2-Oxoglutarate | cytosol | - | G-10346 | -
_BRANCHED_CHAINAMINOTRANSFERVAL_RXN_Beae | L-Glutamate + 3-Methyl-2-oxobutanoate <=> L-Valine + 2-Oxoglutarate | cytosol | - | G-9096 or YHR208W or G-9241 or EG10497 | -
_RXN_10814_Beae | 2-oxo-3-phenylpropanoate + L-Glutamate <=> L-Phenylalanine + 2-Oxoglutarate | cytosol | - | G-11507 or G-17922 or G-17921 or YGL202W or G-276 or G-272 or EG11040 or EG10096 or EG10497 | -
_ASPAMINOTRANS_RXN_Beae | Oxaloacetate + L-Glutamate <=> 1-deoxy-1-(N6-lysino)-D-fructose + 2-Oxoglutarate | cytosol | - | G-9576 or G-9912 or G-9913 or YLR027C or G-9927 or G-9928 or G-12236 or G-15379 or EG10096 | -
_GLUTAMATE_SYNTHASE_FERREDOXIN_RXN_Beae | 2-Oxoglutarate + L-Glutamine + 2 PROTON cy + 2 Reduced ferredoxin => 2 L-Glutamate + 2 Oxidized ferredoxin | cytosol | - | SYNPCC7942_0890 or AT5G04140 | -
_RXN_13596_Beae | FQYJGWJSECSVLP-AZKAKUJRSA-K + L-Glutamate => (2S,3S,4R,5R,6R)-5-(acetylamino)-4-ammonio-6-({[({[(2R,3S,4R,5R)-5-(2,4-dioxo-3,4-dihydropyrimidin-1(2H)-yl)-3,4-dihydroxytetrahydrofuran-2-yl]methoxy}phosphinato)oxy]phosphinato}oxy)-3-hydroxytetrahydro-2H-pyran-2-carboxylate + 2-Oxoglutarate | cytosol | - | G-15294 | -
_GLUTAMATE_SYNTHASE_NADH_RXN_Beae | 2-Oxoglutarate + L-Glutamine + Nicotinamide adenine dinucleotide - reduced + PROTON cy => 2 L-Glutamate + Nicotinamide adenine dinucleotide | cytosol | - | YDL171C | -
_GMP_SYN_GLUT_RXN_Beae | (9-D-Ribosylxanthine)-5'-phosphate + H2O + L-Glutamine + ATP <=> 2 PROTON cy + L-Glutamate + GMP + Diphosphate + AMP | cytosol | - | EG10420 or YMR217W | -
_R341_RXN_Beae | 2 ATP + Hydrogenobyrinate + 2 L-Glutamine + 2 H2O <=> 2 ADP + Hydrogenobyrinate a,c diamide + 2 L-Glutamate + 2 PROTON cy + 2 Phosphate | cytosol | - | G-487 | -
_R342_RXN_Beae | Hydrogenobyrinate a,c diamide + Co2+ + ATP + H2O <=> 3 PROTON cy + Cob(II)yrinate a,c diamide + ADP + Phosphate | cytosol | - | G-491 or G-492 or G-504 | -
_RXN_19344_Beae | Cob(II)yrinate a,c diamide + a <=> cob(II)yrinate a,c-diamide-[corrinoid adenosyltranferase] | cytosol | - | G-10061 or G-505 | -
_R343_RXN_Beae | 2 cob(II)yrinate a,c-diamide-[corrinoid adenosyltranferase] + Flavin adenine dinucleotide reduced <=> 2 cob(I)yrinate a,c-diamide-[corrinoid adenosyltranferase] + Flavin adenine dinucleotide oxidized + 2 PROTON cy | cytosol | - | G-10072 or G-11349 | -
_R344_RXN_Beae | 2 ATP + 2 cob(I)yrinate a,c-diamide-[corrinoid adenosyltranferase] <=> 2 Adenosyl cobyrinate a,c diamide + 2 a + 2 Inorganic triphosphate | cytosol | - | G-10061 or G-505 | -
_R345_RXN_Beae | 4 ATP + Adenosyl cobyrinate a,c diamide + 4 L-Glutamine + 4 H2O <=> 4 ADP + Adenosyl-cobyric acid + 4 L-Glutamate + 4 PROTON cy + 4 Phosphate | cytosol | - | G-506 or G-10064 | -
_RXN_6261_Beae | ATP + Adenosyl-cobyric acid + D-1-Aminopropan-2-ol O-phosphate <=> ADP + Adenosyl cobinamide phosphate + Phosphate + PROTON cy | cytosol | - | G-10069 or G-501 or G-11344 | -
_COBINAMIDEKIN_RXN_Beae | 5'-deoxy-5'-adenosylcobinamide + ATP <=> PROTON cy + Adenosyl cobinamide phosphate + ADP | cytosol | - | G-502 or G-10056 | -
_COBINPGUANYLYLTRANS_RXN_Beae | PROTON cy + Adenosyl cobinamide phosphate + GTP <=> Adenosine-GDP-cobinamide + Diphosphate | cytosol | - | G-502 or G-10056 or G-11343 | -
_OROTPDECARB_RXN_Beae | PROTON cy + Orotidine 5'-phosphate => CO2 + UMP | cytosol | - | AT3G54470 or BSU15550 or YEL021W or EG10809 | -
_RXN_12002_Beae | ATP + UMP <=> ADP + UDP | cytosol | - | HS08663 or AT5G26667 or YKL024C or EG11539 | -
_URIDINEKIN_RXN_Beae | Uridine + ATP <=> PROTON cy + UMP + ADP | cytosol | - | AT5G40870 or HS05429 or HS07003 or YNR012W or EG11701 | -
_DIHYDROOROT_RXN_Beae | PROTON cy + N-Carbamoyl-L-aspartate <=> (S)-Dihydroorotate + H2O | cytosol | - | HS01483 or BSU15500 or YLR420W or EG10806 | -
_ASPCARBTRANS_RXN_Beae | 1-deoxy-1-(N6-lysino)-D-fructose + Carbamoyl phosphate <=> PROTON cy + N-Carbamoyl-L-aspartate + Phosphate | cytosol | - | G-209 or HS01483 or AT3G20330 or BSU15490 or YJL130C or EG10811 or EG10805 | -
_2_METHYLCITRATE_SYNTHASE_RXN_Beae | Propanoyl-CoA + H2O + Oxaloacetate <=> (2S,3S)-2-hydroxybutane-1,2,3-tricarboxylic acid + Coenzyme A + PROTON cy | cytosol | - | G-479 or G-10391 or G6198 | -
_RXN_8979_Beae | (2S,3S)-2-hydroxybutane-1,2,3-tricarboxylic acid <=> H2O + (2E)-but-2-ene-1,2,3-tricarboxylic acid | cytosol | - | G-10386 | -
_RXN_8977_Beae | (2E)-but-2-ene-1,2,3-tricarboxylic acid => Cis-2-Methylaconitate | cytosol | - | G-10387 | -
_42199_RXN_Beae | Cis-2-Methylaconitate + H2O <=> (2S,3R)-3-Hydroxybutane-1,2,3-tricarboxylate | cytosol | - | G-10384 or G-10385 or EG12316 | -
_METHYLISOCITRATE_LYASE_RXN_Beae | (2S,3R)-3-Hydroxybutane-1,2,3-tricarboxylate <=> Succinate + Pyruvate | cytosol | - | G-507 or G-10392 or G6196 | -
_2131_RXN_Beae | Pyruvate + (S)-Methylmalonyl-CoA => Oxaloacetate + Propanoyl-CoA | cytosol | - | G-14763 or G-14762 or G-14761 | -
_PEPCARBOXYKIN_RXN_Beae | Oxaloacetate + ATP => CO2 + Phosphoenolpyruvate + ADP | cytosol | - | AT4G37870 or G-15381 or EG10688 | -
_UDPNACETYLGLUCOSAMENOLPYRTRANS_RXN_Beae | UDP-N-acetyl-D-glucosamine + Phosphoenolpyruvate <=> BEGZZYPUNCJHKP-DBYWSUQTSA-K + Phosphate | cytosol | - | G185E-5489 or G-11844 or G-11845 or EG11358 | -
_UDPNACETYLMURAMATEDEHYDROG_RXN_Beae | PROTON cy + Nicotinamide adenine dinucleotide phosphate - reduced + BEGZZYPUNCJHKP-DBYWSUQTSA-K => Nicotinamide adenine dinucleotide phosphate + NQBRVZNDBBMBLJ-MQTLHLSBSA-K | cytosol | - | G-9474 or G185E-4610 or EG11205 | -
_UDP_NACMUR_ALA_LIG_RXN_Beae | L-Alanine + NQBRVZNDBBMBLJ-MQTLHLSBSA-K + ATP <=> PROTON cy + NTMMCWJNQNKACG-KBKUWGQMSA-K + Phosphate + ADP | cytosol | - | G185E-6360 or G-11843 or EG10619 | -
_RXN_9224_Beae | 2-[(2E,6E,10E,14E,18E,22E)-3,7,11,15,19,23,27-heptamethyloctacosa-2,6,10,14,18,22,26-heptaen-1-yl]phenol + O2 + Nicotinamide adenine dinucleotide phosphate - reduced + PROTON cy => 2-heptaprenyl-6-hydroxyphenol + H2O + Nicotinamide adenine dinucleotide phosphate | cytosol | - | - | -
_RXN_9223_Beae | PROTON cy + 3-[(2E,6E,10E,14E,18E,22E)-3,7,11,15,19,23,27-heptamethyloctacosa-2,6,10,14,18,22,26-heptaen-1-yl]-4-hydroxybenzoic acid => 2-[(2E,6E,10E,14E,18E,22E)-3,7,11,15,19,23,27-heptamethyloctacosa-2,6,10,14,18,22,26-heptaen-1-yl]phenol + CO2 | cytosol | - | - | -
_RXN_9226_Beae | 2-[(2E,6E,10E,14E,18E,22E)-3,7,11,15,19,23,27-heptamethyloctacosa-2,6,10,14,18,22,26-heptaen-1-yl]-6-methoxyphenol + O2 + Nicotinamide adenine dinucleotide phosphate - reduced + PROTON cy => 2-[(2E,6E,10E,14E,18E,22E)-3,7,11,15,19,23,27-heptamethyloctacosa-2,6,10,14,18,22,26-heptaen-1-yl]-6-methoxybenzene-1,4-diol + H2O + Nicotinamide adenine dinucleotide phosphate | cytosol | - | - | -
_RXN_9238_Beae | 3-nonaprenyl-4-hydroxybenzoic acid + PROTON cy => 2-[(2E,6E,10E,14E,18E,22E,26E,30E)-3,7,11,15,19,23,27,31,35-nonamethylhexatriaconta-2,6,10,14,18,22,26,30,34-nonaen-1-yl]phenol + CO2 | cytosol | - | - | -
_RXN_9239_Beae | 2-[(2E,6E,10E,14E,18E,22E,26E,30E)-3,7,11,15,19,23,27,31,35-nonamethylhexatriaconta-2,6,10,14,18,22,26,30,34-nonaen-1-yl]phenol + O2 + Nicotinamide adenine dinucleotide phosphate - reduced + PROTON cy => 2-nonaprenyl-6-hydroxyphenol + H2O + Nicotinamide adenine dinucleotide phosphate | cytosol | - | G-55023 | -
_RXN_9241_Beae | 2-methoxy-6-(all-trans-nonaprenyl)phenol + O2 + Nicotinamide adenine dinucleotide phosphate - reduced + PROTON cy => 2-methoxy-6-[(2E,6E,10E,14E,18E,22E,26E,30E)-3,7,11,15,19,23,27,31,35-nonamethylhexatriaconta-2,6,10,14,18,22,26,30,34-nonaen-1-yl]benzene-1,4-diol + H2O + Nicotinamide adenine dinucleotide phosphate | cytosol | - | G-55023 | -
_RXN_9232_Beae | 2-[(2E,6E,10E,14E,18E,22E,26E,30E,34E)-3,7,11,15,19,23,27,31,35,39-decamethyltetraconta-2,6,10,14,18,22,26,30,34,38-decaen-1-yl]phenol + O2 + Nicotinamide adenine dinucleotide phosphate - reduced + PROTON cy => 2-decaprenyl-6-hydroxyphenol + H2O + Nicotinamide adenine dinucleotide phosphate | cytosol | - | G-55029 | -
_RXN_9231_Beae | PROTON cy + 3-Decaprenyl-4-hydroxybenzoate => 2-[(2E,6E,10E,14E,18E,22E,26E,30E,34E)-3,7,11,15,19,23,27,31,35,39-decamethyltetraconta-2,6,10,14,18,22,26,30,34,38-decaen-1-yl]phenol + CO2 | cytosol | - | G-55026 | -
_RXN_9234_Beae | 2-[(2E,6E,10E,14E,18E,22E,26E,30E,34E)-3,7,11,15,19,23,27,31,35,39-decamethyltetraconta-2,6,10,14,18,22,26,30,34,38-decaen-1-yl]-6-methoxyphenol + O2 + Nicotinamide adenine dinucleotide phosphate - reduced + PROTON cy => 2-[(2E,6E,10E,14E,18E,22E,26E,30E,34E)-3,7,11,15,19,23,27,31,35,39-decamethyltetraconta-2,6,10,14,18,22,26,30,34,38-decaen-1-yl]-6-methoxybenzene-1,4-diol + H2O + Nicotinamide adenine dinucleotide phosphate | cytosol | - | G-55029 | -
_H2PTERIDINEPYROPHOSPHOKIN_RXN_Beae | 6-hydroxymethyl dihydropterin + ATP <=> PROTON cy + 6-hydroxymethyl-dihydropterin pyrophosphate + AMP | cytosol | - | G-6819 or G-15929 or G-34502 or EG11374 | -
_H2PTEROATESYNTH_RXN_Beae | 6-hydroxymethyl-dihydropterin pyrophosphate + 4-Aminobenzoate => 4-{[(2-amino-4-oxo-3,4,7,8-tetrahydropteridin-6-yl)methyl]amino}benzoate + Diphosphate | cytosol | - | G-6819 or G-34502 or EG50011 | -
_RXN_10081_Beae | (2Z,4Z)-3-methylhexa-2,4-dienedioic acid + PROTON cy => (2-methyl-5-oxo-2,5-dihydrofuran-2-yl)acetic acid | cytosol | - | G-11013 | -
_549914_RXN_Beae | (2-methyl-5-oxo-2,5-dihydrofuran-2-yl)acetic acid => (3-methyl-5-oxo-2,5-dihydrofuran-2-yl)acetic acid | cytosol | - | G-11216 | -
_RXN_10082_Beae | (3-methyl-5-oxo-2,5-dihydrofuran-2-yl)acetic acid => 4-Methyl-3-oxoadipate-enol-lactone | cytosol | - | G-11217 | -
_RXN_10083_Beae | 4-Methyl-3-oxoadipate-enol-lactone + H2O => 4-Methyl-3-oxoadipate + PROTON cy | cytosol | - | - | -
_RXN_10085_Beae | Succinyl-CoA + 4-Methyl-3-oxoadipate => Succinate + 4-methyl-3-ketoadipyl-CoA | cytosol | - | - | -
_RXN_10086_Beae | 4-methyl-3-ketoadipyl-CoA + Coenzyme A => (2S)-methylsuccinyl-CoA + Acetyl-CoA | cytosol | - | - | -
_RXN_7743_Beae | Acetyl-CoA + Pyruvate + H2O => PROTON cy + (2R)-2-Hydroxy-2-methylbutanedioate + Coenzyme A | cytosol | - | G-9230 or G-9235 | -
_R_2_METHYLMALATE_DEHYDRATASE_RXN_Beae | (2R)-2-Hydroxy-2-methylbutanedioate <=> Citraconate + H2O | cytosol | - | G-9233 or G-9232 or G-10404 or G-10403 | -
_RXN_7744_Beae | Citraconate + H2O <=> D-erythro-3-Methylmalate | cytosol | - | G-9233 or G-9232 or G-10404 or G-10403 | -
_RXN_7745_Beae | D-erythro-3-Methylmalate + Nicotinamide adenine dinucleotide => 2-Oxobutanoate + CO2 + Nicotinamide adenine dinucleotide - reduced | cytosol | - | G-9234 or G-10405 | -
_63210_RXN_Beae | UDP-N-acetylmuramoyl-L-alanyl-gamma-D-glutamyl-L-lysine + D-Alanyl-D-alanine + ATP <=> PROTON cy + UDP-N-acetylmuramoyl-L-alanyl-D-glutamyl-L-lysyl-D-alanyl-D-alanine + Phosphate + ADP | cytosol | - | G-9475 | -
_6327_RXN_Beae | OJZCATPXPWFLHF-HPUCEMLMSA-N + L-Lysine + ATP <=> PROTON cy + Phosphate + UDP-N-acetylmuramoyl-L-alanyl-gamma-D-glutamyl-L-lysine + ADP | cytosol | - | G-9473 or G-12446 | -
_DALADALALIG_RXN_Beae | ATP + 2 D-Alanine <=> ADP + D-Alanyl-D-alanine + PROTON cy + Phosphate | cytosol | - | G185E-7236 or G-11847 or EG10214 or EG10213 | -
_UDP_NACMURALGLDAPAALIG_RXN_Beae | UDP-N-acetylmuramoyl-L-alanyl-D-gamma-glutamyl-meso-2,6-diaminopimelate + D-Alanyl-D-alanine + ATP <=> PROTON cy + UDP-N-acetylmuramoyl-L-alanyl-D-glutamyl-meso-2,6-diaminopimeloyl-D-alanyl-D-alanine + Phosphate + ADP | cytosol | - | G185E-6365 or EG10622 | -
_PHOSNACMURPENTATRANS_RXN_Beae | UDP-N-acetylmuramoyl-L-alanyl-D-glutamyl-meso-2,6-diaminopimeloyl-D-alanyl-D-alanine + (2Z,6Z,10Z,14Z,18Z,22Z,26Z,30Z,34E,38E)-3,7,11,15,19,23,27,31,35,39,43-undecamethyltetratetraconta-2,6,10,14,18,22,26,30,34,38,42-undecaen-1-yl phosphate <=> Undecaprenyl-diphospho-N-acetylmuramoyl-L-alanyl-D-glutamyl-meso-2,6-diaminopimeloyl-D-alanyl-D-alanine + UMP | cytosol | - | EG10604 | -
_NACGLCTRANS_RXN_Beae | Undecaprenyl-diphospho-N-acetylmuramoyl-L-alanyl-D-glutamyl-meso-2,6-diaminopimeloyl-D-alanyl-D-alanine + UDP-N-acetyl-D-glucosamine <=> PROTON cy + C6 + UDP | cytosol | - | EG10623 | -
_111127_RXN_Beae | (4S)-4,6-Dihydroxy-2,5-dioxohexanoate + Nicotinamide adenine dinucleotide - reduced + PROTON cy <=> 2-Dehydro-3-deoxy-D-gluconate + Nicotinamide adenine dinucleotide | cytosol | - | G-12012 or G-43934 or G-44176 or EG12361 | -
_41186_RXN_Beae | PROTON cy + L-2,4-Diaminobutanoate => 1,3-DIAMINOPROPANE + CO2 | cytosol | - | G-11912 or G-9 or G-12135 or G-58272 | -
_RXN_11565_Beae | L-Aspartate 4-semialdehyde + 1,3-DIAMINOPROPANE + Nicotinamide adenine dinucleotide phosphate - reduced + PROTON cy => (2S)-2-ammonio-4-[(3-ammoniopropyl)ammonio]butanoate + Nicotinamide adenine dinucleotide phosphate + H2O | cytosol | - | G-12133 or G-55123 | -
_RXN_9380_Beae | PROTON cy + (2S)-2-ammonio-4-[(3-ammoniopropyl)ammonio]butanoate => 1,7-diamino-4-azaheptane + CO2 | cytosol | - | G-10629 or G-12134 or G-12136 | -
_RXN0_4022_Beae | 7-cyano-7-carbaguanine + 2 Nicotinamide adenine dinucleotide phosphate - reduced + 3 PROTON cy <=> 7-aminomethyl-7-deazaguanine + 2 Nicotinamide adenine dinucleotide phosphate | cytosol | - | G7452 | -
_RXN0_1321_Beae | Guanine34-in-tRNAs + 7-aminomethyl-7-deazaguanine <=> a 7-aminomethyl-7-deazaguanine at position 34 of a tRNA containing GUN anticodon + Guanine | cytosol | - | G12WB-2962 or EG10996 | -
_RXN_12093_Beae | 7-deaza-7-carboxyguanine + Ammonia + ATP <=> PROTON cy + 7-cyano-7-carbaguanine + ADP + Phosphate + H2O | cytosol | - | BSU13720 or G6245 | -
_RXN0_6575_Beae | PROTON cy + 6-carboxy-5,6,7,8-tetrahydropterin => 7-deaza-7-carboxyguanine + Ammonia | cytosol | - | BSU13740 | -
_3_OCTAPRENYL_4_OHBENZOATE_DECARBOX_RXN_Beae | PROTON cy + 3-Octaprenyl-4-hydroxybenzoate => 2-Octaprenylphenol + CO2 | cytosol | - | G-44163 or EG11396 | -
_2_OCTAPRENYLPHENOL_HYDROX_RXN_Beae | 2-Octaprenylphenol + O2 + Nicotinamide adenine dinucleotide phosphate - reduced + PROTON cy => 2-Octaprenyl-6-hydroxyphenol + H2O + Nicotinamide adenine dinucleotide phosphate | cytosol | - | G-55024 or EG11333 | -
_RXN_9789_Beae | Thi-S + ATP + PROTON cy <=> Adenylated-ThiS-Proteins + Diphosphate | cytosol | - | BSU11700 or EG11587 | -
_RXN_9788_Beae | Adenylated-ThiS-Proteins + 2 Reduced ferredoxin + Sulfurylated-ThiI => AMP + 2 Oxidized ferredoxin + Sulfur-Carrier-Proteins-ThiI + Thiocarboxyadenylated-ThiS-Proteins | cytosol | - | G6238 or EG11587 | -
_RXN_14382_Beae | L-Cysteine-Desulfurase-persulfide + Sulfur-Carrier-Proteins-ThiI => Cysteine-Desulfurase-L-cysteine + Sulfurylated-ThiI | cytosol | - | G7325 | -
_RXN0_308_Beae | L-Cysteine + Cysteine-Desulfurase-L-cysteine <=> L-Alanine + L-Cysteine-Desulfurase-persulfide | cytosol | - | HS01304 or BSU29590 or G-55020 or G7325 | -
_ALANINE__TRNA_LIGASE_RXN_Beae | TRNA(Ala) + L-Alanine + ATP <=> L-Alanyl-tRNA(Ala) + Diphosphate + AMP | cytosol | - | EG10034 | -
_ALANINE_AMINOTRANSFERASE_RXN_Beae | L-Glutamate + Pyruvate <=> 2-Oxoglutarate + L-Alanine | cytosol | - | G-9184 or AT1G70580 or AT1G23310 or G-15380 or HS09332 or HS09610 or G7242 or G7184 or G0-9281 | -
_GLUTAMATESYN_RXN_Beae | 2-Oxoglutarate + L-Glutamine + Nicotinamide adenine dinucleotide phosphate - reduced + PROTON cy => 2 L-Glutamate + Nicotinamide adenine dinucleotide phosphate | cytosol | - | EG10403 or EG10404 or G-9964 or G-9965 or G-9961 or G-9960 or G-9959 | -
_RXN_15003_Beae | L-Glutamate + LysW-C-Terminal-L-Glutamate + ATP => LysW-L-glutamate + ADP + Phosphate + PROTON cy | cytosol | - | G-17812 | -
_RXN_15005_Beae | LysW-L-glutamate + ATP => LysW-L-glutamate-5-phosphate + ADP | cytosol | - | G-17813 | -
_RXN_15006_Beae | LysW-L-glutamate-5-phosphate + Nicotinamide adenine dinucleotide phosphate - reduced + PROTON cy => LysW-L-glutamate 5-semialdehyde + Nicotinamide adenine dinucleotide phosphate + Phosphate | cytosol | - | G-17814 | -
_MANNKIN_RXN_Beae | D-Mannose + ATP <=> D-mannopyranose 6-phosphate + ADP + PROTON cy | cytosol | - | G-9868 or EG11288 | -
_PHOSMANMUT_RXN_Beae | D-mannopyranose 6-phosphate <=> 1-O-phosphono-alpha-D-mannopyranose | cytosol | - | G-151 or G-10180 or AT2G45790 or G-43921 or EG10162 | -
_MANNPISOM_RXN_Beae | Beta-D-Fructose 6-phosphate <=> D-mannopyranose 6-phosphate | cytosol | - | G-10181 or G-10182 or G-58750 or EG10566 | -
_111292_RXN_Beae | 1,5-Anhydro-D-fructose + Nicotinamide adenine dinucleotide - reduced + PROTON cy <=> (2R,3S,4R,5R)-2-(hydroxymethyl)oxane-3,4,5-triol + Nicotinamide adenine dinucleotide | cytosol | - | G-12574 | -
_RXN_13064_Beae | (2R,3S,4R,5R)-2-(hydroxymethyl)oxane-3,4,5-triol + O2 + Flavin adenine dinucleotide reduced => D-Mannose + Flavin adenine dinucleotide oxidized + H2O | cytosol | - | - | -
_RXN_13198_Beae | Propanal + Nicotinamide adenine dinucleotide - reduced + PROTON cy => 1-Propanol + Nicotinamide adenine dinucleotide | cytosol | - | STM2052 or G3O-32155 | -
_RXN_13585_Beae | (2S,3S,4R,5R,6R)-5-acetamido-6-({[({[(2R,3S,4R,5R)-5-(2,4-dioxo-3,4-dihydropyrimidin-1(2H)-yl)-3,4-dihydroxytetrahydrofuran-2-yl]methoxy}phosphinato)oxy]phosphinato}oxy)-3,4-dihydroxytetrahydro-2H-pyran-2-carboxylate + Nicotinamide adenine dinucleotide <=> FQYJGWJSECSVLP-AZKAKUJRSA-K + Nicotinamide adenine dinucleotide - reduced + PROTON cy | cytosol | - | G-15293 | -
_RXN_13589_Beae | (2S,3S,4R,5R,6R)-5-(acetylamino)-4-ammonio-6-({[({[(2R,3S,4R,5R)-5-(2,4-dioxo-3,4-dihydropyrimidin-1(2H)-yl)-3,4-dihydroxytetrahydrofuran-2-yl]methoxy}phosphinato)oxy]phosphinato}oxy)-3-hydroxytetrahydro-2H-pyran-2-carboxylate + Acetyl-CoA <=> GZLIMKLKXDFTJR-LTMKHLKMSA-N + Coenzyme A + PROTON cy | cytosol | - | G-15295 | -
_51323_RXN_Beae | GZLIMKLKXDFTJR-LTMKHLKMSA-N <=> GZLIMKLKXDFTJR-ZVWGYSLJSA-N | cytosol | - | G-15296 | -
_111136_RXN_Beae | 2 Nicotinamide adenine dinucleotide + UDP-N-acetyl-D-glucosamine + H2O <=> 2 Nicotinamide adenine dinucleotide - reduced + 3 PROTON cy + (2S,3S,4R,5R,6R)-5-acetamido-6-({[({[(2R,3S,4R,5R)-5-(2,4-dioxo-3,4-dihydropyrimidin-1(2H)-yl)-3,4-dihydroxytetrahydrofuran-2-yl]methoxy}phosphinato)oxy]phosphinato}oxy)-3,4-dihydroxytetrahydro-2H-pyran-2-carboxylate | cytosol | - | G-15292 or G-17654 | -